Path2Models BMID000000142418: Benzoxazinoid biosynthesis
Organism: Helicobacter cetorum (strain ATCC BAA-540 / MIT 99-5656)
1 reaction and 1 gene.
The model assigns no subsystems; reactions are grouped by the KEGG pathway of their KEGG reaction, so a group may be only a fragment of its pathway. Arrows are two-way because the pipeline did not curate directions.

1. (1S,2R)-1-C-(indol-3-yl)glycerol 3-phosphate D-glyceraldehyde-3-phosphate-lyase, EC 4.1.2.8, 4.2.1.20
   indole + D-glyceraldehyde 3-phosphate ⇌ (1S,2R)-1-C-(indol-3-yl)glycerol 3-phosphate(2-)  (intracellular)
   Genes: HCD_00565